SRR9220617.asm1 (Gibbons-Lab/2021_microbiome_course_data): Folate biosynthesis
Organism: an organism or community that the file does not name
5 reactions and 6 genes.
The model file names no subsystems; reactions are grouped by the subsystem or pathway that their identifiers have in BiGG, VMH, KEGG or MetaCyc, so a group may be only a fragment of its pathway.

1. Dihydrofolate:NAD+ oxidoreductase (DHFOR), EC 1.5.1.3
   Folate + H+ + NADH -> 7,8-Dihydrofolate + NAD+  (cytosol)
   Genes: k141_165_174 or k141_86_215
   KEGG R02235; MetaNetX MNXR97399

2. Dihydroneopterin aldolase (DHNPA_1)
   Dihydroneopterin -> 2 Amino 4 hydroxy 6 hydroxymethyl 7 8 dihydropteridine + Glycolaldehyde  (cytosol)
   Genes: k141_124_48 or k141_86_305
   MetaNetX MNXR138235

3. Dihydropteroate synthase (DHPS)
   2 Amino 4 hydroxy 6 hydroxymethyl 7 8 dihydropteridine + 4-Aminobenzoate -> Dihydropteroate + H2O  (cytosol)
   Genes: k141_124_160 or k141_174_6
   MetaNetX MNXR142732

4. 5,6,7,8-Tetrahydrofolate:NAD+ oxidoreductase (THFOR1), EC 1.5.1.3
   Folate + 2 H+ + 2 NADH -> 2 NAD+ + 5,6,7,8-Tetrahydrofolate  (cytosol)
   Genes: k141_165_174 or k141_86_215
   KEGG R00937; MetaNetX MNXR104809

5. 5,6,7,8-Tetrahydrofolate:NADP+ oxidoreductase (THFOR2), EC 1.5.1.3
   Folate + 2 H+ + 2 NADPH -> 2 NADP+ + 5,6,7,8-Tetrahydrofolate  (cytosol)
   Genes: k141_165_174 or k141_86_215
   KEGG R00940; MetaNetX MNXR104810